Path2Models BMID000000140864: Pyrimidine metabolism
Organism: Methylobacterium populi (strain ATCC BAA-705 / NCIMB 13946 / BJ001)
80 reactions and 78 genes.
The model assigns no subsystems; reactions are grouped by the KEGG pathway of their KEGG reaction, so a group may be only a fragment of its pathway. Arrows are two-way because the pipeline did not curate directions.

- UDP + ADP <-> ATP + UMP(2-) in the intracellular. ATP:UMP phosphotransferase (EC 2.7.4.14, 2.7.4.22, 2.7.4.25, 2.7.4.4), encoded by pyrH or cmk or MetaCyc_GHMI_1836_MONOMER or MetaCyc_GHMI_2079_MONOMER or MetaCyc_GHMI_2130_MONOMER. KEGG R00158.
- uracil + 5-phosphoribosyl diphosphate <-> diphosphate(3-) + UMP(2-) in the intracellular. UMP:diphosphate phospho-alpha-D-ribosyltransferase (EC 2.4.2.9), encoded by upp or MetaCyc_GHMI_1736_MONOMER. KEGG R00966.
- orotate + 5-phosphoribosyl diphosphate <-> diphosphate(3-) + orotidine 5'-phosphate(3-) in the intracellular. Orotidine-5'-phosphate:diphosphate phospho-alpha-D-ribosyl-transferase (EC 2.4.2.10), encoded by pyrE or MetaCyc_GHMI_3446_MONOMER. KEGG R01870.
- H(+) + orotidine 5'-phosphate(3-) <-> CO(2) + UMP(2-) in the intracellular. orotidine-5'-phosphate carboxy-lyase (UMP-forming) (EC 4.1.1.23), encoded by pyrF or MetaCyc_GHMI_1559_MONOMER. KEGG R00965.
- H(+) + ADP + UMP(2-) <-> uridine + ATP in the intracellular. ATP:uridine 5'-phosphotransferase (EC 2.7.1.48), encoded by MPOP_RS11785. KEGG R00964.
- 2 H(+) + UDP + UMP(2-) <-> UTP (3-) + uridine in the intracellular. UTP:uridine 5'-phosphotransferase (EC 2.7.1.48), encoded by MPOP_RS11785. KEGG R00967.
- H(+) + uridine + GTP <-> H(+) + GDP(2-) + UMP(2-) in the intracellular. GTP:uridine 5'-phosphotransferase (EC 2.7.1.48), encoded by MPOP_RS11785. KEGG R00968.
- H(+) + cytidine + GTP <-> H(+) + GDP(2-) + CMP in the intracellular. GTP:cytidine 5'-phosphotransferase (EC 2.7.1.-, 2.7.1.48), encoded by MPOP_RS11785. KEGG R00517.
- 2 H(+) + UMP(2-) + IDP <-> uridine + ITP(3-) in the intracellular. ITP:uridine 5'-phosphotransferase (EC 2.7.1.48), encoded by MPOP_RS11785. KEGG R00970.
- 2 H(+) + CMP + IDP <-> cytidine + ITP(3-) in the intracellular. ITP:cytidine 5'-phosphotransferase (EC 2.7.1.48), encoded by MPOP_RS11785. KEGG R00962.
- H(+) + CMP + ADP <-> ATP + cytidine in the intracellular. ATP:cytidine 5'-phosphotransferase (EC 2.7.1.-, 2.7.1.48, 2.7.1.76), encoded by MPOP_RS11785. KEGG R00513.
- 2 H(+) + UDP + CMP <-> UTP (3-) + cytidine in the intracellular. UTP:cytidine 5'-phosphotransferase (EC 2.7.1.48), encoded by MPOP_RS11785. KEGG R00516.
- H(+) + CMP + dADP <-> dATP + cytidine in the intracellular. dATP:cytidine 5'-phosphotransferase (EC 2.7.1.48), encoded by MPOP_RS11785. KEGG R01548.
- 2 H(+) + CMP + dGDP <-> cytidine + dGTP(3-) in the intracellular. dGTP:cytidine 5'-phosphotransferase (EC 2.7.1.48), encoded by MPOP_RS11785. KEGG R02091.
- 2 H(+) + dTDP + CMP <-> cytidine + dTTP(3-) in the intracellular. dTTP:cytidine 5'-phosphotransferase (EC 2.7.1.48), encoded by MPOP_RS11785. KEGG R02096.
- 2 H(+) + CMP + dCDP <-> cytidine + dCTP(3-) in the intracellular. dCTP:cytidine 5'-phosphotransferase (EC 2.7.1.48), encoded by MPOP_RS11785. KEGG R02371.
- 2 H(+) + CMP + dUDP <-> cytidine + dUTP(3-) in the intracellular. dUTP:cytidine 5'-phosphotransferase (EC 2.7.1.48), encoded by MPOP_RS11785. KEGG R02372.
- H2O + CMP <-> cytidine + phosphate in the intracellular. Cytidine-5'-monophosphate phosphohydrolase (EC 3.1.3.1, 3.1.3.2, 3.1.3.5), encoded by surE. KEGG R00511.
- H(+) + H2O + cytidine <-> NH4(+) + uridine in the intracellular. Cytidine aminohydrolase (EC 3.5.4.5), encoded by cdd or MetaCyc_GHMI_3203_MONOMER. KEGG R01878.
- H(+) + H2O + CTP(3-) <-> UTP (3-) + NH4(+) in the intracellular. CTP aminohydrolase (EC 3.5.4.13), encoded by MPOP_RS02170. KEGG R00568.
- 2 H(+) + CTP(3-) + ADP + phosphate <-> UTP (3-) + NH4(+) + ATP in the intracellular. UTP:ammonia ligase (ADP-forming) (EC 6.3.4.2), encoded by MPOP_RS25715. KEGG R00571.
- H(+) + H2O + cytosine <-> NH4(+) + uracil in the intracellular. Cytosine aminohydrolase (EC 3.5.4.1), encoded by MPOP_RS05475 or MetaCyc_GHMI_1119_MONOMER. KEGG R00974.
- H(+) + H2O + dCTP(3-) <-> NH4(+) + dUTP(3-) in the intracellular. dCTP aminohydrolase (EC 3.5.4.13, 3.5.4.14), encoded by MPOP_RS02170 or MetaCyc_GHMI_441_MONOMER. KEGG R02325.
- 2 H(+) + dUDP + UMP(2-) <-> uridine + dUTP(3-) in the intracellular. dUTP:uridine 5'-phosphotransferase (EC 2.7.1.48), encoded by MPOP_RS11785. KEGG R02332.
- H2O + dUTP(3-) <-> H(+) + diphosphate(3-) + dUMP in the intracellular. dUTP nucleotidohydrolase (EC 3.6.1.19, 3.6.1.23), encoded by dut or rdgB or MetaCyc_GHMI_1564_MONOMER. KEGG R02100.
- dUDP + ADP <-> dUMP + ATP in the intracellular. ATP:dUMP phosphotransferase (EC 2.7.4.14, 2.7.4.22, 2.7.4.25, 2.7.4.4, 2.7.4.9, 2.7.4.-), encoded by tmk. KEGG R02098.
- (6R)-5,10-methylenetetrahydrofolate + dUMP <-> dTMP + dihydrofolate(2-) in the intracellular. 5,10-Methylenetetrahydrofolate:dUMP C-methyltransferase (EC 2.1.1.45), encoded by MPOP_RS13845 or MetaCyc_GHMI_2834_MONOMER. KEGG R02101.
- dTDP + ADP <-> dTMP + ATP in the intracellular. ATP:dTMP phosphotransferase (EC 2.7.4.12, 2.7.4.9), encoded by tmk or MetaCyc_GHMI_4772_MONOMER. KEGG R02094.
- H2O + dTMP <-> thymidine + phosphate in the intracellular. Thymidylate 5'-phosphohydrolase (EC 3.1.3.35, 3.1.3.5), encoded by surE. KEGG R01569.
- thymidine + phosphate <-> thymine + 2-deoxy-alpha-D-ribose 1-phosphate(2-) in the intracellular. thymidine:phosphate deoxy-alpha-D-ribosyltransferase (EC 2.4.2.2, 2.4.2.4), encoded by deoA or MetaCyc_GHMI_3200_MONOMER. KEGG R01570.
- 2'-deoxyuridine + phosphate <-> uracil + 2-deoxy-alpha-D-ribose 1-phosphate(2-) in the intracellular. deoxyuridine:orthophosphate 2-deoxy-D-ribosyltransferase (EC 2.4.2.1, 2.4.2.2, 2.4.2.23, 2.4.2.4), encoded by MPOP_RS15660 or deoA. KEGG R02484.
- H(+) + (Z)-3-ureidoacrylate peracid + flavin mononucleotide <-> uracil + FMNH2 + dioxygen in the intracellular. uracil,FMNH2:oxygen oxidoreductase (uracil hydroxylating, ring-opening) (EC 1.14.99.46), encoded by rutA or rutF or MPOP_RS15965 or MetaCyc_GHMI_1103_MONOMER. KEGG R09936.
- uridine + phosphate <-> uracil + alpha-D-ribose 1-phosphate(2-) in the intracellular. Uridine:phosphate alpha-D-ribosyltransferase (EC 2.4.2.2, 2.4.2.3), no gene assigned. KEGG R01876.
- H(+) + H2O + 5-methylcytosine <-> NH4(+) + thymine in the intracellular. 5-Methylcytosine aminohydrolase (EC 3.5.4.1), encoded by MPOP_RS05475. KEGG R01411.
- H(+) + H2O + 2'-deoxycytidine <-> NH4(+) + 2'-deoxyuridine in the intracellular. Deoxycytidine aminohydrolase (EC 3.5.4.14, 3.5.4.5), encoded by cdd. KEGG R02485.
- H(+) + H2O + (Z)-3-aminoacrylate <-> NH4(+) + 3-oxopropanoate in the intracellular. R09983 (EC 3.5.1.-), encoded by rutD. KEGG R09983.
- H(+) + 3-oxopropanoate + NADPH <-> NADP(+) + 3-hydroxypropanoate in the intracellular. 3-hydroxypropionate:NADP+ oxidoreductase (EC 1.1.1.-, 1.1.1.298), encoded by MetaCyc_GHMI_1254_MONOMER. KEGG R09289.
- H(+) + thioredoxin disulfide + NADPH <-> thioredoxin + NADP(+) in the intracellular. NADPH:oxidized-thioredoxin oxidoreductase (EC 1.6.4.5, 1.8.1.9), encoded by trxB or MetaCyc_GHMI_1054_MONOMER. KEGG R02016.
- thioredoxin + UDP <-> thioredoxin disulfide + H2O + dUDP in the intracellular. 2'-Deoxyuridine 5'-diphosphate:oxidized-thioredoxin 2'-oxidoreductase (EC 1.17.4.1), encoded by MPOP_RS05215 or MetaCyc_GHMI_1065_MONOMER. KEGG R02018.
- H(+) + ATP + dUDP <-> dUTP(3-) + ADP in the intracellular. ATP:dUDP phosphotransferase (EC 2.7.4.6), encoded by ndk. KEGG R02331.
- thioredoxin + CDP <-> thioredoxin disulfide + H2O + dCDP in the intracellular. 2'-Deoxycytidine diphosphate:oxidized-thioredoxin 2'-oxidoreductase (EC 1.17.4.1), encoded by MPOP_RS05215. KEGG R02024.
- 2 H(+) + dCDP + UMP(2-) <-> uridine + dCTP(3-) in the intracellular. dCTP:uridine 5'-phosphotransferase (EC 2.7.1.48), encoded by MPOP_RS11785. KEGG R02327.
- H(+) + ATP + dCDP <-> dCTP(3-) + ADP in the intracellular. ATP:dCDP phosphotransferase (EC 2.7.4.6), encoded by ndk or MetaCyc_GHMI_2018_MONOMER. KEGG R02326.
- diphosphate(3-) + DNA <-> dCTP(3-) + DNA in the intracellular. Deoxycytidine triphosphate:DNA deoxynucleotidyltransferase (DNA-directed) (EC 2.7.7.7), encoded by dnaN or MPOP_RS01990 or dnaE or dnaQ or holA or MPOP_RS09070 or polA or MPOP_RS27210 or MPOP_RS15210 or MPOP_RS23240 or MPOP_RS25690. KEGG R00377.
- diphosphate(3-) + DNA <-> dTTP(3-) + DNA in the intracellular. deoxythymidine triphosphate:DNA deoxynucleotidyltransferase (DNA-directed) (EC 2.7.7.7), encoded by dnaN or MPOP_RS01990 or dnaE or dnaQ or holA or MPOP_RS09070 or polA or MPOP_RS27210 or MPOP_RS15210 or MPOP_RS23240 or MPOP_RS25690. KEGG R00378.
- 2 H(+) + dTDP + UMP(2-) <-> uridine + dTTP(3-) in the intracellular. dTTP:uridine 5'-phosphotransferase (EC 2.7.1.48), encoded by MPOP_RS11785. KEGG R02097.
- H(+) + dTDP + ATP <-> dTTP(3-) + ADP in the intracellular. ATP:dTDP phosphotransferase (EC 2.7.4.6), encoded by ndk or MetaCyc_GHMI_2018_MONOMER. KEGG R02093.
- H(+) + dADP + UMP(2-) <-> dATP + uridine in the intracellular. dATP:uridine 5'-phosphotransferase (EC 2.7.1.48), encoded by MPOP_RS11785. KEGG R01549.
- 2 H(+) + dGDP + UMP(2-) <-> uridine + dGTP(3-) in the intracellular. dGTP:uridine 5'-phosphotransferase (EC 2.7.1.48), encoded by MPOP_RS11785. KEGG R01880.
- H2O + UMP(2-) <-> uridine + phosphate in the intracellular. Uridine 5'-monophosphate phosphohydrolase (EC 3.1.3.1, 3.1.3.2, 3.1.3.25, 3.1.3.31, 3.1.3.5, 3.1.4.16), encoded by surE. KEGG R00963.
- dCDP + ADP <-> dCMP(2-) + ATP in the intracellular. ATP:dCMP phosphotransferase (EC 2.7.4.14, 2.7.4.25, 2.7.4.-), encoded by cmk or MetaCyc_GHMI_2130_MONOMER. KEGG R01665.
- H2O + dCMP(2-) <-> 2'-deoxycytidine + phosphate in the intracellular. 2'-Deoxycytidine 5'-monophosphate phosphohydrolase (EC 3.1.3.-, 3.1.3.5), encoded by surE. KEGG R01664.
- H2O + dCDP <-> H(+) + dCMP(2-) + phosphate in the intracellular. dCDP nucleotidohydrolase (EC 3.6.1.12, 3.6.1.15, 3.6.1.19, 3.6.1.6, 3.6.1.9), encoded by cmk. KEGG R01667.
- H(+) + H2O + dCMP(2-) <-> NH4(+) + dUMP in the intracellular. dCMP aminohydrolase (EC 3.5.4.12, 3.5.4.14), encoded by MetaCyc_GHMI_3388_MONOMER or MetaCyc_GHMI_4387_MONOMER. KEGG R01663.
- H(+) + dTMP + ADP <-> ATP + thymidine in the intracellular. ATP:thymidine 5'-phosphotransferase (EC 2.7.1.21), no gene assigned. KEGG R01567.
- diphosphate(3-) + A 3'-phosphopolynucleotide <-> UTP (3-) + A 3'-phosphopolynucleotide in the intracellular. UTP:RNA uridylyltransferase (EC 2.7.7.48, 2.7.7.52, 2.7.7.6), encoded by MPOP_RS10690 or rpoZ or rpoB or rpoC. KEGG R00443.
- UDP + A 3'-phosphopolynucleotide <-> A 3'-phosphopolynucleotide + phosphate in the intracellular. polyribonucleotide:phosphate uridylyltransferase (EC 2.7.7.8), encoded by pnp. KEGG R00438.
- A 3'-phosphopolynucleotide + CTP(3-) <-> diphosphate(3-) + A 3'-phosphopolynucleotide in the intracellular. CTP:RNA cytidylyltransferase (DNA-directed) (EC 2.7.7.48, 2.7.7.6), encoded by MPOP_RS10690 or rpoZ or rpoB or rpoC. KEGG R00442.
- CDP + A 3'-phosphopolynucleotide <-> A 3'-phosphopolynucleotide + phosphate in the intracellular. polyribonucleotide:phosphate cytidylyltransferase (EC 2.7.7.8), encoded by pnp. KEGG R00440.
- H(+) + diphosphate(3-) + UMP(2-) <-> UTP (3-) + H2O in the intracellular. Uridine triphosphate pyrophosphohydrolase (EC 3.1.3.31, 3.1.4.1, 3.6.1.19, 3.6.1.23, 3.6.1.8, 3.6.1.9), encoded by mazG or rdgB. KEGG R00662.
- H(+) + UDP + ATP <-> UTP (3-) + ADP in the intracellular. ATP:UDP phosphotransferase (EC 2.7.4.6), encoded by ndk or MetaCyc_GHMI_2018_MONOMER. KEGG R00156.
- 2 H(+) + CTP(3-) + ADP + L-glutamate + phosphate <-> UTP (3-) + H2O + ATP + L-glutamine zwitterion in the intracellular. UTP:L-glutamine amido-ligase (ADP-forming) (EC 6.3.4.2), encoded by MPOP_RS25715 or MetaCyc_GHMI_5273_MONOMER. KEGG R00573.
- H2O + 2 ATP + L-glutamine zwitterion + bicarbonate <-> 2 H(+) + carbamoyl phosphate(2-) + 2 ADP + L-glutamate + phosphate in the intracellular. hydrogen-carbonate:L-glutamine amido-ligase (ADP-forming, carbamate-phosphorylating) (EC 6.3.5.5), encoded by carA or carB or MetaCyc_GHMI_603_MONOMER or MetaCyc_GHMI_1050_MONOMER or MetaCyc_GHMI_3235_MONOMER. KEGG R00575.
- H(+) + N-carbamoyl-L-aspartate(2-) + phosphate <-> carbamoyl phosphate(2-) + L-aspartate(1-) in the intracellular. carbamoyl-phosphate:L-aspartate carbamoyltransferase (EC 2.1.3.2), encoded by MPOP_RS17465 or MetaCyc_GHMI_3568_MONOMER. KEGG R01397.
- H(+) + H(+) + UDP + phosphate <-> UTP (3-) + H2O in the intracellular. UTP phosphohydrolase (EC 3.1.3.31, 3.1.3.8, 3.6.1.15, 3.6.1.28, 3.6.1.3, 3.6.1.39, 3.6.1.5, 3.6.1.6, 3.6.1.9, 3.6.3.44, 3.6.4.1, 3.6.4.12, 3.6.4.13, 3.6.4.2, 3.6.4.8, 3.6.4.9), no gene assigned. KEGG R00159.
- H2O + CTP(3-) <-> H(+) + diphosphate(3-) + CMP in the intracellular. CTP diphosphohydrolase (diphosphate-forming) (EC 3.6.1.-, 3.6.1.19, 3.6.1.8), encoded by mazG. KEGG R00515.
- H2O + UDP-D-glucose(2-) <-> 2 H(+) + UMP(2-) + alpha-D-glucose 1-phosphate(2-) in the intracellular. UDP-glucose glucophosphohydrolase (EC 3.6.1.45, 3.6.1.8, 3.6.1.9), encoded by mazG. KEGG R00287.
- UDP + H2O <-> H(+) + UMP(2-) + phosphate in the intracellular. UDP phosphohydrolase (EC 3.1.3.31, 3.6.1.15, 3.6.1.22, 3.6.1.42, 3.6.1.5, 3.6.1.6, 3.6.1.9, 3.6.4.9), no gene assigned. KEGG R00155.
- orotate + succinate(2-) <-> (S)-dihydroorotate + fumarate(2-) in the intracellular. (S)-dihydroorotate:fumarate oxidoreductase (EC 1.3.98.1), encoded by MPOP_RS10280 or MetaCyc_GHMI_2102_MONOMER. KEGG R01867.
- H2O + (S)-dihydroorotate <-> H(+) + N-carbamoyl-L-aspartate(2-) in the intracellular. (S)-dihydroorotate amidohydrolase (EC 3.5.2.3), encoded by MPOP_RS17470 or MPOP_RS23825 or MetaCyc_GHMI_3569_MONOMER or MetaCyc_GHMI_4886_MONOMER. KEGG R01993.
- orotate + a quinol <-> a quinone + (S)-dihydroorotate in the intracellular. (S)-dihydroorotate:quinone oxidoreductase (EC 1.3.5.2), encoded by MPOP_RS10280. KEGG R01868.
- H(+) + NADH(2-) + orotate <-> (S)-dihydroorotate + NAD(+) in the intracellular. (S)-dihydroorotate:NAD+ oxidoreductase (EC 1.3.1.14, 1.3.3.2, 1.3.99.11), encoded by MPOP_RS10280. KEGG R01869.
- H2O + (Z)-3-ureidoacrylate + NAD(+) <-> NADH(2-) + (Z)-3-ureidoacrylate peracid in the intracellular. R09981, no gene assigned. KEGG R09981.
- H2O + (Z)-3-ureidoacrylate peracid <-> H(+) + (Z)-3-aminoperacrylic acid + carbamate in the intracellular. (Z)-3-ureidoacrylate-peracid amidohydrolase (EC 3.5.1.-, 3.5.1.110), encoded by rutB or MetaCyc_GHMI_1104_MONOMER. KEGG R09947.
- (Z)-3-aminoperacrylic acid <-> (Z)-3-aminoacrylate in the intracellular. R09982, encoded by rutC. KEGG R09982.
- H2O + (Z)-3-ureidoacrylate <-> H(+) + (Z)-3-aminoacrylate + carbamate in the intracellular. Ureidoacrylate amidohydrolase (EC 3.5.1.110), encoded by rutB. KEGG R09980.
- H(+) + CDP + ATP <-> CTP(3-) + ADP in the intracellular. ATP:CDP phosphotransferase (EC 2.7.4.3, 2.7.4.6), encoded by ndk or MetaCyc_GHMI_2018_MONOMER. KEGG R00570.
- H2O + CTP(3-) <-> H(+) + CDP + phosphate in the intracellular. CTP phosphohydrolase (EC 3.1.3.2, 3.1.3.8, 3.1.4.16, 3.1.4.37, 3.6.1.15, 3.6.1.28, 3.6.1.3, 3.6.1.5, 3.6.1.6, 3.6.1.9, 3.6.3.44, 3.6.4.1, 3.6.4.12, 3.6.4.13, 3.6.4.2, 3.6.4.8, 3.6.4.9), no gene assigned. KEGG R00569.
- CDP + ADP <-> ATP + CMP in the intracellular. ATP:CMP phosphotransferase (EC 2.7.4.14, 2.7.4.25, 2.7.4.3), encoded by cmk or MetaCyc_GHMI_2130_MONOMER. KEGG R00512.
- H2O + CDP <-> H(+) + CMP + phosphate in the intracellular. CDP phosphohydrolase (EC 3.1.3.2, 3.1.3.31, 3.1.4.16, 3.1.4.37, 3.6.1.15, 3.6.1.5, 3.6.1.6, 3.6.1.9, 3.6.4.9), no gene assigned. KEGG R00514.

Genes: MPOP_RS05215, MetaCyc_GHMI_1065_MONOMER, pyrH, cmk, MetaCyc_GHMI_1836_MONOMER, MetaCyc_GHMI_2079_MONOMER, MetaCyc_GHMI_2130_MONOMER, carA, carB, MetaCyc_GHMI_603_MONOMER, MetaCyc_GHMI_1050_MONOMER, MetaCyc_GHMI_3235_MONOMER, MPOP_RS17465, MetaCyc_GHMI_3568_MONOMER, MPOP_RS17470, MPOP_RS23825, MetaCyc_GHMI_3569_MONOMER, MetaCyc_GHMI_4886_MONOMER, MPOP_RS10280, MetaCyc_GHMI_2102_MONOMER, pyrE, MetaCyc_GHMI_3446_MONOMER, pnp, MPOP_RS10690, rpoZ, rpoB, rpoC, ndk, MetaCyc_GHMI_2018_MONOMER, MPOP_RS02170, MPOP_RS25715, MetaCyc_GHMI_5273_MONOMER, upp, MetaCyc_GHMI_1736_MONOMER, MPOP_RS11785, surE, cdd, MetaCyc_GHMI_3203_MONOMER, MPOP_RS05475, MetaCyc_GHMI_1119_MONOMER, trxB, MetaCyc_GHMI_1054_MONOMER, MetaCyc_GHMI_441_MONOMER, dnaN, MPOP_RS01990, dnaE, dnaQ, holA, MPOP_RS09070, polA, MPOP_RS27210, MPOP_RS15210, MPOP_RS23240, MPOP_RS25690, dut, rdgB, MetaCyc_GHMI_1564_MONOMER, tmk, MPOP_RS15660, deoA, MPOP_RS13845, MetaCyc_GHMI_2834_MONOMER, MetaCyc_GHMI_4772_MONOMER, MetaCyc_GHMI_3200_MONOMER, pyrF, MetaCyc_GHMI_1559_MONOMER, mazG, rutA, rutF, MPOP_RS15965, MetaCyc_GHMI_1103_MONOMER, rutB, MetaCyc_GHMI_1104_MONOMER, rutC, rutD, MetaCyc_GHMI_3388_MONOMER, MetaCyc_GHMI_4387_MONOMER, MetaCyc_GHMI_1254_MONOMER